A KEGG organism pathway
Organism: Enterobacter sp. Crenshaw (Prokaryotes > Bacteria > Enterobacteria > Enterobacter)
The steps and any description are KEGG's general ones. This genome's genes are matched to them by orthology.
Only part of this genome's gene assignments is listed here.

## Reactions
Cyclohexane-1-carboxylate => trans-4-Hydroxycyclohexanecarboxylate. Cyclohexane-1-carboxylate + 2 Reduced ferredoxin + Oxygen + 2 H+ <=> trans-4-Hydroxycyclohexanecarboxylate + 2 Oxidized ferredoxin + H2O (R13327, EC 1.14.15.40). Catalysed by ferredoxin, 2Fe-2S: fdx (NWV12_16420).
2-Hydroxymuconate <=> gamma-Oxalocrotonate (R03966, EC 5.3.2.6). Catalysed by 4-oxalocrotonate tautomerase: pptA (NWV12_11740).
3-Oxoadipyl-CoA => Succinyl-CoA + Acetyl-CoA. Succinyl-CoA + Acetyl-CoA <=> CoA + 3-Oxoadipyl-CoA (R00829, EC 2.3.1.16). Catalysed by acetyl-CoA acyltransferase: fadI (NWV12_15600), fadA (NWV12_20975).
3-Hydroxypimeloyl-CoA => 3-Oxopimeloyl-CoA. 3-Hydroxypimeloyl-CoA + NAD+ <=> 3-Oxopimeloyl-CoA + NADH + H+ (R05305, EC 1.1.1.35). Catalysed by 3-hydroxyacyl-CoA dehydrogenase / enoyl-CoA hydratase / 3-hydroxybutyryl-CoA epimerase: fadJ (NWV12_15595); 3-hydroxyacyl-CoA dehydrogenase / enoyl-CoA hydratase / 3-hydroxybutyryl-CoA epimerase / enoyl-CoA isomerase: fadB (NWV12_20970).
3-Oxopimeloyl-CoA => Glutaryl-CoA. 3-Oxopimeloyl-CoA + CoA <=> Glutaryl-CoA + Acetyl-CoA (R05586, EC 2.3.1.16). Catalysed by acetyl-CoA acyltransferase: fadI, fadA.
Crotonoyl-CoA => (S)-3-Hydroxybutanoyl-CoA. (S)-3-Hydroxybutanoyl-CoA <=> Crotonoyl-CoA + H2O (R03026, EC 4.2.1.17). Catalysed by 3-hydroxyacyl-CoA dehydrogenase / enoyl-CoA hydratase / 3-hydroxybutyryl-CoA epimerase: fadJ; 3-hydroxyacyl-CoA dehydrogenase / enoyl-CoA hydratase / 3-hydroxybutyryl-CoA epimerase / enoyl-CoA isomerase: fadB.
Acetoacetyl-CoA => Acetyl-CoA. 2 Acetyl-CoA <=> CoA + Acetoacetyl-CoA (R00238, EC 2.3.1.16). Catalysed by acetyl-CoA acyltransferase: fadI, fadA.

This pathway is Benzoate degradation - Enterobacter sp. Crenshaw.
KEGG pathway entc00362
Class: Metabolism > Xenobiotics biodegradation and metabolism
